One subsystem of Path2Models BMID000000140554, a genome-scale metabolic model of Vibrio fischeri (strain MJ11): 2 reactions and 3 genes.
The model assigns no subsystems; reactions are grouped by the KEGG pathway of their KEGG reaction, so a group may be only a fragment of its pathway. Arrows are two-way because the pipeline did not curate directions.

1. (S)-3-Hydroxybutanoyl-CoA hydro-lyase, EC 4.2.1.-, 4.2.1.116, 4.2.1.17, 4.2.1.55
   H2O + crotonoyl-CoA(4-) ⇌ (S)-3-hydroxybutanoyl-CoA(4-)  (intracellular)
   Genes: VFMJ11_0024 or VFMJ11_1943

2. Benzoyl phosphate phosphohydrolase, EC 3.6.1.7
   H2O + Benzoyl phosphate ⇌ 2 H(+) + benzoate + phosphate  (intracellular)
   Genes: VFMJ11_1595

Genes: VFMJ11_0024, VFMJ11_1943, VFMJ11_1595

Subsystem: Aminobenzoate degradation